Pathway: Glycolysis / Gluconeogenesis - Corynebacterium pseudotuberculosis 31
KEGG pathway cop00010
Organism: Corynebacterium pseudotuberculosis 31 (Prokaryotes > Bacteria > Actinomycetota > Corynebacterium)
Derived from the reference map by orthology, which does not show that the pathway is active here.
Class: Metabolism > Carbohydrate metabolism

Glycolysis is the process of converting glucose into pyruvate and generating small amounts of ATP (energy) and NADH (reducing power). It is a central pathway that produces important precursor metabolites: six-carbon compounds of glucose-6P and fructose-6P and three-carbon compounds of glycerone-P, glyceraldehyde-3P, glycerate-3P, phosphoenolpyruvate, and pyruvate. Acetyl-CoA, another important precursor metabolite, is produced by oxidative decarboxylation of pyruvate. When the enzyme genes of this pathway are examined in completely sequenced genomes, the reaction steps of three-carbon compounds from glycerone-P to pyruvate form a conserved core module, which is found in almost all organisms and which sometimes contains operon structures in bacterial genomes. Gluconeogenesis is a synthesis pathway of glucose from noncarbohydrate precursors. It is essentially a reversal of glycolysis with minor variations of alternative paths.

## Glycolysis (Embden-Meyerhof pathway), glucose => pyruvate (module M00001, complete in this genome)
Step 1: alpha-D-Glucose => alpha-D-Glucose 6-phosphate. ATP + alpha-D-Glucose <=> ADP + alpha-D-Glucose 6-phosphate (R01786, EC 2.7.1.2). Catalysed by glucokinase: CP31_10835, CP31_07535. Alternatively: Polyphosphate + alpha-D-Glucose <=> Polyphosphate + alpha-D-Glucose 6-phosphate (R02189, EC 2.7.1.63). Catalysed by polyphosphate glucokinase: CP31_06490.
Step 2: alpha-D-Glucose 6-phosphate <=> D-Fructose 6-phosphate (R13199, EC 5.3.1.9). Catalysed by glucose-6-phosphate isomerase: CP31_03570.
Step 3: D-Fructose 6-phosphate => D-Fructose 1,6-bisphosphate. ATP + D-Fructose 6-phosphate <=> ADP + D-Fructose 1,6-bisphosphate (R00756, EC 2.7.1.11). Catalysed by ATP-dependent phosphofructokinase / diphosphate-dependent phosphofructokinase: CP31_04790.
Step 4: D-Fructose 1,6-bisphosphate <=> Glycerone phosphate + D-Glyceraldehyde 3-phosphate (R01068, EC 4.1.2.13). Catalysed by fructose-bisphosphate aldolase, class II: fbaA (CP31_09835).
Step 5: Glycerone phosphate <=> D-Glyceraldehyde 3-phosphate. D-Glyceraldehyde 3-phosphate <=> Glycerone phosphate (R01015, EC 5.3.1.1). Catalysed by triosephosphate isomerase (TIM): CP31_05955.
Step 6: D-Glyceraldehyde 3-phosphate <=> 3-Phospho-D-glyceroyl phosphate. D-Glyceraldehyde 3-phosphate + Orthophosphate + NAD+ <=> 3-Phospho-D-glyceroyl phosphate + NADH + H+ (R01061, EC 1.2.1.12). Catalysed by glyceraldehyde 3-phosphate dehydrogenase (phosphorylating): CP31_03850, gap (CP31_05965).
Step 7: 3-Phospho-D-glyceroyl phosphate <=> 3-Phospho-D-glycerate. ATP + 3-Phospho-D-glycerate <=> ADP + 3-Phospho-D-glyceroyl phosphate (R01512, EC 2.7.2.3). Catalysed by phosphoglycerate kinase: pgk (CP31_05960).
Step 8: 3-Phospho-D-glycerate <=> 2-Phospho-D-glycerate. 2-Phospho-D-glycerate <=> 3-Phospho-D-glycerate (R01518, EC 5.4.2.11). Catalysed by 2,3-bisphosphoglycerate-dependent phosphoglycerate mutase: CP31_01600.
Step 9: 2-Phospho-D-glycerate <=> Phosphoenolpyruvate. 2-Phospho-D-glycerate <=> Phosphoenolpyruvate + H2O (R00658, EC 4.2.1.11). Catalysed by enolase 1/2/3: CP31_03950.
Step 10: Phosphoenolpyruvate => Pyruvate. ATP + Pyruvate <=> ADP + Phosphoenolpyruvate (R00200, EC 2.7.1.40). Catalysed by pyruvate kinase: pyk (CP31_07200).

## Gluconeogenesis, oxaloacetate => fructose-6P (module M00003, complete in this genome)
Step 1: Oxaloacetate => Phosphoenolpyruvate. GTP + Oxaloacetate <=> GDP + Phosphoenolpyruvate + CO2 (R00431, EC 4.1.1.32). Catalysed by phosphoenolpyruvate carboxykinase (GTP): CP31_10250. Alternatively: ITP + Oxaloacetate <=> IDP + Phosphoenolpyruvate + CO2 (R00726, EC 4.1.1.32). Catalysed by phosphoenolpyruvate carboxykinase (GTP): CP31_10250.
Step 2: Phosphoenolpyruvate <=> 2-Phospho-D-glycerate. Reaction R00658 (CP31_03950), as in step 9 of module M00001.
Step 3: 2-Phospho-D-glycerate <=> 3-Phospho-D-glycerate. Reaction R01518 (CP31_01600), as in step 8 of module M00001.
Step 4: 3-Phospho-D-glycerate <=> 3-Phospho-D-glyceroyl phosphate. Reaction R01512 (pgk), as in step 7 of module M00001.
Step 5: 3-Phospho-D-glyceroyl phosphate <=> D-Glyceraldehyde 3-phosphate. Reaction R01061 (CP31_03850, gap), as in step 6 of module M00001.
Step 6: D-Glyceraldehyde 3-phosphate <=> Glycerone phosphate. Reaction R01015 (CP31_05955), as in step 5 of module M00001.
Step 7: Glycerone phosphate + D-Glyceraldehyde 3-phosphate <=> D-Fructose 1,6-bisphosphate. Reaction R01068 (fbaA), as in step 4 of module M00001.
Step 8: D-Fructose 1,6-bisphosphate => D-Fructose 6-phosphate. D-Fructose 1,6-bisphosphate + H2O <=> D-Fructose 6-phosphate + Orthophosphate (R00762, EC 3.1.3.11). Catalysed by fructose-1,6-bisphosphatase II: glpX (CP31_04075).

## Pyruvate oxidation, pyruvate => acetyl-CoA (module M00307, complete in this genome)
Step 1: Pyruvate + Thiamin diphosphate => 2-(alpha-Hydroxyethyl)thiamine diphosphate. Pyruvate + Thiamin diphosphate <=> 2-(alpha-Hydroxyethyl)thiamine diphosphate + CO2 (R00014, EC 1.2.4.1). Catalysed by pyruvate dehydrogenase E1 component: aceE (CP31_07875).
Step 2: 2-(alpha-Hydroxyethyl)thiamine diphosphate + Enzyme N6-(lipoyl)lysine <=> [Dihydrolipoyllysine-residue acetyltransferase] S-acetyldihydrolipoyllysine + Thiamin diphosphate (R03270, EC 1.2.4.1). Catalysed by pyruvate dehydrogenase E1 component: aceE.
Step 3: [Dihydrolipoyllysine-residue acetyltransferase] S-acetyldihydrolipoyllysine <=> Acetyl-CoA + Enzyme N6-(dihydrolipoyl)lysine. Acetyl-CoA + Enzyme N6-(dihydrolipoyl)lysine <=> CoA + [Dihydrolipoyllysine-residue acetyltransferase] S-acetyldihydrolipoyllysine (R02569, EC 2.3.1.12). Catalysed by pyruvate dehydrogenase E2 component (dihydrolipoyllysine-residue acetyltransferase): sucB (CP31_07630).
Alternative to steps 1-3: Pyruvate => Acetyl-CoA. Pyruvate + CoA + NAD+ <=> Acetyl-CoA + CO2 + NADH + H+ (R00209, EC 1.2.1.104). Catalysed by pyruvate dehydrogenase E1 component: aceE; dihydrolipoyl dehydrogenase: lpdA (CP31_01510); pyruvate dehydrogenase E2 component (dihydrolipoyllysine-residue acetyltransferase): sucB.
Step 4: Enzyme N6-(dihydrolipoyl)lysine <=> Enzyme N6-(lipoyl)lysine. Enzyme N6-(dihydrolipoyl)lysine + NAD+ <=> Enzyme N6-(lipoyl)lysine + NADH + H+ (R07618, EC 1.8.1.4). Catalysed by dihydrolipoyl dehydrogenase: lpdA.

## Further reactions
alpha-D-Glucose <=> beta-D-Glucose (R01602, EC 5.1.3.3). Catalysed by aldose 1-epimerase: CP31_04420.
beta-D-Glucose => beta-D-Glucose 6-phosphate. ATP + beta-D-Glucose <=> ADP + beta-D-Glucose 6-phosphate (R01600, EC 2.7.1.2). Catalysed by glucokinase: CP31_10835, CP31_07535.
beta-D-Glucose => beta-D-Glucose 6-phosphate. Polyphosphate + beta-D-Glucose <=> Polyphosphate + beta-D-Glucose 6-phosphate (R02187, EC 2.7.1.63). Catalysed by polyphosphate glucokinase: CP31_06490.
alpha-D-Glucose 6-phosphate <=> beta-D-Glucose 6-phosphate (R02739, EC 5.1.3.15, 5.3.1.9). Catalysed by glucose-6-phosphate 1-epimerase: CP31_10890; glucose-6-phosphate isomerase: CP31_03570.
alpha-D-Glucose 6-phosphate <=> beta-D-Fructose 6-phosphate (R02740, EC 5.3.1.9). Catalysed by glucose-6-phosphate isomerase: CP31_03570.
D-Fructose 6-phosphate <=> D-Fructose 1,6-bisphosphate. Diphosphate + D-Fructose 6-phosphate <=> Orthophosphate + D-Fructose 1,6-bisphosphate (R00764, EC 2.7.1.90). Catalysed by ATP-dependent phosphofructokinase / diphosphate-dependent phosphofructokinase: CP31_04790.
Acetaldehyde <=> Acetate. Acetaldehyde + NADP+ + H2O <=> Acetate + NADPH + H+ (R00711, EC 1.2.1.-). Catalysed by aldehyde dehydrogenase: CP31_09995.
(S)-Lactate <=> Pyruvate. (S)-Lactate + NAD+ <=> Pyruvate + NADH + H+ (R00703, EC 1.1.1.27). Catalysed by L-lactate dehydrogenase: CP31_01820, CP31_10500.
Ethanol <=> Acetaldehyde. Ethanol + NAD+ <=> Acetaldehyde + NADH + H+ (R00754, EC 1.1.1.1). Catalysed by alcohol dehydrogenase, propanol-preferring: adhP (CP31_09990).
D-Glucose 1-phosphate <=> alpha-D-Glucose 6-phosphate (R00959, EC 5.4.2.2). Catalysed by phosphoglucomutase: CP31_08935.
D-Glucose => alpha-D-Glucose 6-phosphate. Protein N(pi)-phospho-L-histidine + D-Glucose <=> Protein histidine + alpha-D-Glucose 6-phosphate (R02738, EC 2.7.1.199). Catalysed by sugar PTS system EIIA component: CP31_00950.
Salicin => Salicin 6-phosphate. Protein N(pi)-phospho-L-histidine + Salicin <=> Protein histidine + Salicin 6-phosphate (R04394, EC 2.7.1.-). Catalysed by sugar PTS system EIIA component: CP31_00950.
Arbutin => Arbutin 6-phosphate. Protein N(pi)-phospho-L-histidine + Arbutin <=> Protein histidine + Arbutin 6-phosphate (R05132, EC 2.7.1.-). Catalysed by sugar PTS system EIIA component: CP31_00950.

## Compounds on the reference map, across all species
Pyruvate; Acetyl-CoA; D-Glucose; Acetate; Oxaloacetate; Thiamin diphosphate; Phosphoenolpyruvate; Acetaldehyde; D-Fructose 6-phosphate; D-Glucose 1-phosphate; Glycerone phosphate; D-Glyceraldehyde 3-phosphate; (S)-Lactate; 3-Phospho-D-glycerate; beta-D-Glucose; 3-Phospho-D-glyceroyl phosphate; alpha-D-Glucose; D-Fructose 1,6-bisphosphate; Ethanol; 2-Phospho-D-glycerate; alpha-D-Glucose 6-phosphate; 2,3-Bisphospho-D-glycerate; beta-D-Glucose 6-phosphate; Salicin; 2-(alpha-Hydroxyethyl)thiamine diphosphate; Arbutin; Arbutin 6-phosphate; Salicin 6-phosphate; Enzyme N6-(lipoyl)lysine; Enzyme N6-(dihydrolipoyl)lysine; [Dihydrolipoyllysine-residue acetyltransferase] S-acetyldihydrolipoyllysine

## Modules complete in this genome
Glycolysis, core module involving three-carbon compounds (M00002)
Gluconeogenesis, oxaloacetate => fructose-6P (M00003)
Glycolysis (Embden-Meyerhof pathway), glucose => pyruvate (M00001)
Pyruvate oxidation, pyruvate => acetyl-CoA (M00307)

## Related pathways
Citrate cycle (TCA cycle); Pentose phosphate pathway; Starch and sucrose metabolism; Pyruvate metabolism; Propanoate metabolism; Carbon fixation by Calvin cycle
